Citric Acid Cycle in an organism or community that the file does not name
Subsystem of bg11-EX_photon_e:127.48-EX_fe2_e:6.61eminus05-EX_fe3_e:6.02eminus05-deletion_IsiA_28h_mv_30Context_Model (extrevaro/e-merlin), a genome-scale metabolic model of an organism or community that the file does not name. It holds 6 reactions and 7 genes.
The model file names no subsystems; reactions are grouped by the subsystem or pathway that their identifiers have in BiGG, VMH, KEGG or MetaCyc, so a group may be only a fragment of its pathway.

- H2O + Fumarate <-> L-Malate in the cytosol. Fumarase (EC 4.2.1.2), encoded by SGL_RS13465.
- NAD+ + L-Malate <-> H+ + NADH + Oxaloacetate in the cytosol. Malate dehydrogenase (EC 1.1.1.299, 1.1.1.37), encoded by SGL_RS14885.
- H2O + Acetyl-CoA + Oxaloacetate -> H+ + CoA + Citrate in the cytosol. Citrate synthase (EC 2.3.3.1, 2.3.3.16, 2.3.3.3), encoded by SGL_RS13790.
- Citrate <-> Isocitrate in the cytosol. Aconitate hydratase (EC 4.2.1.3), encoded by SGL_RS17360.
- NADP+ + Isocitrate -> NADPH + CO2 + 2-Oxoglutarate in the cytosol. Isocitrate dehydrogenase (NADP) (EC 1.1.1.42), encoded by SGL_RS03210.
- ATP C10H12N5O13P3 + CoA + Succinate <-> ADP C10H12N5O10P2 + Phosphate + Succinyl-CoA in the cytosol. Succinyl-CoA synthetase (ADP-forming) (EC 6.2.1.5), encoded by SGL_RS03770 and SGL_RS11225.